One subsystem of output_orthofinder_from_IAI1 (PaulineGHG/aucomana), a genome-scale metabolic model of an organism or community that the file does not name: 3 reactions and 3 genes.

1. ferrochelatase
   protoheme + 2 H+ ⇌ protoporphyrin IX + Fe2+  (cytosol)
   Genes: UTI89_C0503

2. uroporphyrinogen decarboxylase
   uroporphyrinogen-III + 4 H+ → coproporphyrinogen III + 4 CO2  (cytosol)
   Genes: UTI89_C3822

3. coproporphyrinogen III oxidase
   coproporphyrinogen III + 2 H+ + dioxygen → protoporphyrinogen IX + 2 CO2 + 2 H2O  (cytosol)
   Genes: UTI89_C2769

Subsystem: heme b biosynthesis V (aerobic)